SRR22360834_bin.7 (ParkinsonLab/Chicken_microbiome): palmitate biosynthesis II (type II fatty acid synthase)
Organism: an organism or community that the file does not name
8 reactions and 2 genes.

- H+ + Octanoyl-ACP + Malonyl-acyl-carrierprotein- → CO2 + 3-oxodecanoyl-acp + ACP in the cytosol. Octanoyl-[acyl-carrier protein]:malonyl-[acyl-carrier-protein] C-acyltransferase (decarboxylating) (EC 2.3.1.180), encoded by k141_59022_3633_2719. KEGG R04960; MetaNetX MNXR109251.
- H+ + Malonyl-acyl-carrierprotein- + Myristoyl-ACP → CO2 + ACP + 3-oxohexadecanoyl-acp in the cytosol. Tetradecanoyl-[acyl-carrier protein]:malonyl-[acyl-carrier-protein] C-acyltransferase (decarboxylating) (EC 2.3.1.180), encoded by k141_59022_3633_2719. KEGG R04968; MetaNetX MNXR109257.
- H+ + Malonyl-acyl-carrierprotein- + Dodecanoyl-ACP → CO2 + ACP + 3-oxotetradecanoyl-acp in the cytosol. dodecanoyl-[acyl-carrier-protein]:malonyl-[acyl-carrier-protein] C-acyltransferase (decarboxylating) (EC 2.3.1.180), encoded by k141_59022_3633_2719. KEGG R04726; MetaNetX MNXR109082.
- H+ + Malonyl-acyl-carrierprotein- + Butyryl-ACP → CO2 + ACP + 3-Oxohexanoyl-[acp] in the cytosol. butyryl-[acyl-carrier protein]:malonyl-[acyl-carrier-protein] C-acyltransferase (decarboxylating) (EC 2.3.1.180), encoded by k141_59022_3633_2719. KEGG R04952; MetaNetX MNXR109245.
- H+ + Malonyl-acyl-carrierprotein- + Acetyl-ACP → CO2 + ACP + Acetoacetyl-ACP in the cytosol. Acyl-[acyl-carrier-protein]:malonyl-[acyl-carrier-protein] C-acyltransferase (decarboxylating) (EC 2.3.1.180), encoded by k141_59022_3633_2719. KEGG R04355; MetaNetX MNXR100912.
- H+ + Malonyl-acyl-carrierprotein- + Decanoyl-ACP → CO2 + ACP + 3-oxododecanoyl-acp in the cytosol. Decanoyl-[acyl-carrier protein]:malonyl-[acyl-carrier-protein] C-acyltransferase (decarboxylating) (EC 2.3.1.180), encoded by k141_59022_3633_2719. KEGG R04963; MetaNetX MNXR109254.
- H+ + Malonyl-acyl-carrierprotein- + Hexanoyl-ACP → CO2 + ACP + 3-oxooctanoyl-acp in the cytosol. hexanoyl-[acyl-carrier protein]:malonyl-[acyl-carrier-protein] C-acyltransferase (decarboxylating) (EC 2.3.1.180), encoded by k141_59022_3633_2719. KEGG R04957; MetaNetX MNXR109248.
- H2O + Dodecanoyl-ACP → H+ + ACP + ddca in the cytosol. Dodecanoyl-[acyl-carrier-protein] hydrolase (EC 3.1.2.21), encoded by k141_57195_1288_3027. KEGG R04014; MetaNetX MNXR108591.